CoA synthesis in Ruminiclostridium thermocellum DSM 2360
Subsystem of AGORA2 Ruminiclostridium thermocellum DSM 2360, a genome-scale metabolic model of Ruminiclostridium thermocellum DSM 2360, version 2.01. It holds 10 reactions and 7 genes.

1. acyl-carrier protein synthase, EC 2.7.8.7
   apoprotein + CoA -> acyl carrier protein + H+ + adenosine 3,5-bismonophosphate(4-)  (cytosol)

2. 3-methyl-2-oxobutanoate hydroxymethyltransferase, EC 2.1.2.11
   3-methyl-2-oxobutanoate + H2O + 5,10-Methylenetetrahydrofolate -> 2-Dehydropantoate + 5,6,7,8-Tetrahydrofolate  (cytosol)
   Genes: LQRI_RS06700

3. 2 dehydropantoate 2 reductase, EC 1.1.1.169
   2-Dehydropantoate + H+ + NADPH <-> NADP+ + (R)-Pantoate  (cytosol)
   Genes: LQRI_RS00535

4. pantothenate synthase, EC 6.3.2.1
   beta-alanine + ATP + (R)-Pantoate -> AMP + H+ + (R)-Pantothenate + Diphosphate  (cytosol)
   Genes: LQRI_RS06705

5. Pantothenate Kinase, EC 2.7.1.33
   ATP + (R)-Pantothenate -> D-4-Phosphopantothenate + ADP + H+  (cytosol)
   Genes: LQRI_RS00900

6. Phosphopantothenate-Cysteine Ligase, EC 6.3.2.-, 6.3.2.5
   D-4-Phosphopantothenate + ATP + L-cysteine -> N-((R)-4-Phosphopantothenoyl)-L-cysteine + AMP + H+ + Diphosphate  (cytosol)
   Genes: LQRI_RS04845

7. Phosphopantothenoylcysteine Decarboxylase, EC 4.1.1.36
   N-((R)-4-Phosphopantothenoyl)-L-cysteine + H+ -> CO2 + Pantetheine 4-phosphate  (cytosol)
   Genes: LQRI_RS04845 and LQRI_RS04845

8. Phosphopantetheine Adenylyltransferase (Ec 2.7.7.3)
   ATP + H+ + Pantetheine 4-phosphate -> Dephospho-CoA + Diphosphate  (cytosol)
   Genes: LQRI_RS05035

9. Dephospho Coenzyme A Kinase, EC 2.7.1.24
   ATP + Dephospho-CoA -> ADP + CoA + H+  (cytosol)
   Genes: LQRI_RS06800

10. (R)-4-Phosphopantothenate:L-Cysteine Ligase Ec:6.3.2.5
   D-4-Phosphopantothenate + CTP + L-cysteine -> N-((R)-4-Phosphopantothenoyl)-L-cysteine + CMP + H+ + Diphosphate  (cytosol)
   Genes: LQRI_RS04845